Lactobacillus rhamnosus strain 769_LRHA (Tjmoutinho/Lactobacillus): Pentose and glucuronate interconversions
Organism: Lacticaseibacillus rhamnosus
17 reactions and 18 genes.
The model file names no subsystems; reactions are grouped by the subsystem or pathway that their identifiers have in BiGG, VMH, KEGG or MetaCyc, so a group may be only a fragment of its pathway.

1. L-ribulose-5-phosphate 4-epimerase, EC 5.1.3.4
   L-ribulose-5-phosphate ⇌ D-Xylulose5-phosphate  (cytosol)
   Genes: 47715__SBML_DOToSBML_DOT__peg_._1956

2. ATP:D-xylulose 5-phosphotransferase, EC 2.7.1.17
   ATP + D-Lyxulose ⇌ ADP + H+ + D-Xylulose5-phosphate  (cytosol)
   Genes: 47715__SBML_DOToSBML_DOT__peg_._2444

3. ATP:D-ribulose 5-phosphotransferase, EC 2.7.1.16, 2.7.1.47
   ATP + D-Ribulose ⇌ ADP + H+ + D-Ribulose5-phosphate  (cytosol)
   Genes: 47715__SBML_DOToSBML_DOT__peg_._150 or 47715__SBML_DOToSBML_DOT__peg_._151

4. D-xylose aldose-ketose-isomerase, EC 5.3.1.5
   Xylose ⇌ D-Lyxulose  (cytosol)
   Genes: 47715__SBML_DOToSBML_DOT__peg_._1880 or 47715__SBML_DOToSBML_DOT__peg_._57

5. UTP:alpha-D-glucose-1-phosphate uridylyltransferase, EC 2.7.7.9
   UTP + Glucose-1-phosphate ⇌ PPi + UDP-glucose  (cytosol)
   Genes: 47715__SBML_DOToSBML_DOT__peg_._1193

6. ATP:3-dehydro-L-gulonate 6-phosphotransferase, EC 2.7.1.53
   ATP + 3-Dehydro-L-gulonate ⇌ ADP + H+ + 3-keto-L-gulonate-6-phosphate  (cytosol)
   Genes: 47715__SBML_DOToSBML_DOT__peg_._106

7. D-Galacturonate aldose-ketose-isomerase, EC 5.3.1.12
   D-Galacturonate ⇌ D-Tagaturonate  (cytosol)
   Genes: 47715__SBML_DOToSBML_DOT__peg_._1287

8. ATP:L-xylulose 1-phosphotransferase, EC 2.7.1.5
   ATP + L-Lyxulose ⇌ ADP + H+ + L-Xylulose 1-phosphate  (cytosol)
   Genes: 47715__SBML_DOToSBML_DOT__peg_._2026 or 47715__SBML_DOToSBML_DOT__peg_._106

9. L-xylulose 1-phosphate glycolaldehyde-lyase (glycerone-phosphate-forming), EC 4.1.2.19
   L-Xylulose 1-phosphate ⇌ Glycerone-phosphate + Glycolaldehyde  (cytosol)
   Genes: 47715__SBML_DOToSBML_DOT__peg_._2160

10. L-ribulose-5-phosphate 3-epimerase, EC 5.-.-.-, 5.1.3.1, 5.1.3.22
   L-ribulose-5-phosphate ⇌ L-Xylulose 5-phosphate  (cytosol)
   Genes: 47715__SBML_DOToSBML_DOT__peg_._2047 or 47715__SBML_DOToSBML_DOT__peg_._794

11. ATP:L-xylulose 5-phosphotransferase, EC 2.7.1.53
   ATP + L-Lyxulose ⇌ ADP + H+ + L-Xylulose 5-phosphate  (cytosol)
   Genes: 47715__SBML_DOToSBML_DOT__peg_._106

12. D-Mannonate:NAD+ 5-oxidoreductase, EC 1.1.1.57
   NAD + D-Mannonate ⇌ NADH + H+ + D-Fructuronate  (cytosol)
   Genes: 47715__SBML_DOToSBML_DOT__peg_._1285

13. D-glucuronate aldose-ketose-isomerase, EC 5.3.1.12
   Glucuronate ⇌ D-Fructuronate  (cytosol)
   Genes: 47715__SBML_DOToSBML_DOT__peg_._1287

14. L-Arabitol:NADP+ 1-oxidoreductase, EC 1.1.1.21
   NADP + L-Lyxitol ⇌ NADPH + H+ + L-Arabinose  (cytosol)
   Genes: 47715__SBML_DOToSBML_DOT__peg_._1083

15. L-Arabinose aldose-ketose-isomerase, EC 5.3.1.4
   L-Arabinose ⇌ L-Ribulose  (cytosol)
   Genes: 47715__SBML_DOToSBML_DOT__peg_._186

16. D-mannonate hydro-lyase, EC 4.2.1.8
   D-Mannonate → H2O + 2-keto-3-deoxygluconate  (cytosol)
   Genes: 47715__SBML_DOToSBML_DOT__peg_._1286

17. 2-Dehydro-3-deoxy-D-gluconate:NAD+ 5-oxidoreductase, EC 1.1.1.125, 1.1.1.127
   NAD + 2-keto-3-deoxygluconate ⇌ NADH + H+ + 2,5-Diketo-3-deoxy-D-gluconate  (cytosol)
   Genes: 47715__SBML_DOToSBML_DOT__peg_._1478 or 47715__SBML_DOToSBML_DOT__peg_._1478

Genes: 47715__SBML_DOToSBML_DOT__peg_._2444, 47715__SBML_DOToSBML_DOT__peg_._1956, 47715__SBML_DOToSBML_DOT__peg_._150, 47715__SBML_DOToSBML_DOT__peg_._151, 47715__SBML_DOToSBML_DOT__peg_._186, 47715__SBML_DOToSBML_DOT__peg_._1880, 47715__SBML_DOToSBML_DOT__peg_._57, 47715__SBML_DOToSBML_DOT__peg_._1193, 47715__SBML_DOToSBML_DOT__peg_._1478, 47715__SBML_DOToSBML_DOT__peg_._106, 47715__SBML_DOToSBML_DOT__peg_._1287, 47715__SBML_DOToSBML_DOT__peg_._2026, 47715__SBML_DOToSBML_DOT__peg_._2047, 47715__SBML_DOToSBML_DOT__peg_._794, 47715__SBML_DOToSBML_DOT__peg_._1285, 47715__SBML_DOToSBML_DOT__peg_._1083, 47715__SBML_DOToSBML_DOT__peg_._1286, 47715__SBML_DOToSBML_DOT__peg_._2160